One subsystem of 2702.425 (emmamglass/bacterialvaginosis_interactions), a genome-scale metabolic model of Gardnerella vaginalis: 14 reactions and 12 genes.
The model file names no subsystems; reactions are grouped by the subsystem or pathway that their identifiers have in BiGG, VMH, KEGG or MetaCyc, so a group may be only a fragment of its pathway.
Identifiers like vei:Veis_0353 are KEGG genes, often of other species, which seem to stand in for this genome's matching genes.

reaction | equation | compartment | EC | gene rule | PMID
4-Guanidinobutanamide amidohydrolase | 4-Guanidinobutanamide + H2O → 4-Guanidinobutanoate + NH3 | cytosol | 3.5.1.4 | vei:Veis_0353 or lagg:B0E33_10030 | -
Ornithine Decarboxylase | Ornithine + H+ → CO2 + Putrescine | cytosol | 4.1.1.17 | nsh:GXM_10276 | -
Acetyl-Coa:Putrescine N-Acetyltransferase | Putrescine + Acetyl-CoA → N-Acetylputrescine + CoA + H+ | cytosol | 2.3.1.57 | frf:LO80_03075 | -
rxn05124 | gamma-L-Glutamylputrescine + H2O + O2 → gamma-glutamyl-gamma-butyraldehyde + H2O2 + NH3 | cytosol | 1.4.3.-, 1.4.3.M3 | bac:BamMC406_5161 | -
HPROa | trans-4-Hydroxy-L-proline + NAD ⇌ 3-Hydroxy-L-1-pyrroline-5-carboxylate + NADH + 2 H+ | cytosol | 1.5.1.2 | gvh:HMPREF9231_0861 | -
L-hydroxyproline dehydrogenase (NADP) | NADP + trans-4-Hydroxy-L-proline ⇌ NADPH + 2 H+ + 3-Hydroxy-L-1-pyrroline-5-carboxylate | cytosol | 1.5.1.2 | gvh:HMPREF9231_0861 | -
L-erythro-4-Hydroxyglutamate:2-oxoglutarate aminotransferase | (2S,4R)-2-amino-4-hydroxypentanedioate + 2-Oxoglutarate ⇌ (2R)-2-hydroxy-4-oxopentanedioate + L-Glutamate | cytosol | 2.6.1.1, 2.6.1.23 | gvh:HMPREF9231_1230 | -
ATP-L-glutamate 5-phosphotransferase | ATP + L-Glutamate ⇌ L-Glutamyl 5-phosphate + ADP | cytosol | 2.7.2.11 | gvh:HMPREF9231_1231 | -
Glutamate-5-Semialdehyde Dehydrogenase, Glyoxysome | NADPH + H+ + L-Glutamyl 5-phosphate → L-Glutamate5-semialdehyde + NADP + Phosphate | cytosol | 1.2.1.41 | gvh:HMPREF9231_0705 | -
Amino-Acid N-Acetyltransferase | Acetyl-CoA + L-Glutamate → N-Acetyl-L-glutamate + CoA + H+ | cytosol | 2.3.1.1 | cig:E7741_00380 | -
L-Ornithine Ammonia-Lyase (Cyclizing; L-Proline-Forming) | Ornithine → L-Proline + NH3 | cytosol | 4.3.1.12 | car:cauri_1343 | -
Proline Racemase | L-Proline → D-Proline | cytosol | 5.1.1.4 | hdi:HDIA_0807 | -
1-pyrroline-5-carboxylate reductase | NADP + L-Proline ⇌ 1-Pyrroline-5-carboxylate + NADPH + 2 H+ | cytosol | 1.5.1.2 | gvh:HMPREF9231_0861 | -
1-pyrroline-5-carboxylate reductase | NAD + L-Proline ⇌ NADH + 2 H+ + 1-Pyrroline-5-carboxylate | cytosol | 1.5.1.2 | gvh:HMPREF9231_0861 | -

Genes: vei:Veis_0353, lagg:B0E33_10030, frf:LO80_03075, hdi:HDIA_0807, nsh:GXM_10276, gvh:HMPREF9231_1231, bac:BamMC406_5161, cig:E7741_00380, gvh:HMPREF9231_0861, gvh:HMPREF9231_1230, gvh:HMPREF9231_0705, car:cauri_1343

Subsystem: Arginine and proline metabolism